One subsystem of AGORA2 Enterococcus faecium TX0133A, a genome-scale metabolic model of Enterococcus faecium TX0133A, version 2.01: 12 reactions and 15 genes.

- Apigenin 7-O-beta-D-glucoside + UDP-apiose <=> Apigenin 7-O-[beta-D-apiosyl-(1->2)-beta-D-glucoside] + proton + UDP in the cytosol. UDP-apiose:apigenin 7-O-beta-D-glucoside 2-O-beta-D-apiofuranosyltransferase, encoded by HMPREF9523_RS04445.
- Arabinotriose + 2 Water => 3 L-arabinose in the extracellular space. arabinotriose arabinosidase (EC 3.2.1.55), encoded by arfA or HMPREF9523_RS08860 or HMPREF9523_RS08835 or E6A31_RS10690. MetaNetX MNXR80461.
- L-arabinose + ATP <=> ADP + beta-L-Arabinose 1-phosphate in the cytosol. ATP:L-arabinose 1-phosphotransferase, encoded by HMPREF9523_RS04495 or WP_002288250.1.
- Digalacturonate + Water <=> 2 D-Galacturonate in the cytosol. Digalacturonate hydrolase, encoded by HMPREF9523_RS11485.
- Water + Melibiose => D-Galactose + D-glucose in the cytosol. a-galactosidase (melibiose) (EC 3.2.1.22), encoded by (HMPREF9523_RS01835 or E6A31_RS07485) or WP_002296814.1. MetaNetX MNXR93706.
- Water + Stachyose <=> D-Galactose + Raffinose in the cytosol. a-galactosidase (stachyose) (EC 3.2.1.22), encoded by (HMPREF9523_RS01835 or E6A31_RS07485) or WP_002296814.1. MetaNetX MNXR35877.
- Water + Raffinose => D-Galactose + Sucrose in the cytosol. Raffinose galactohydrolase (EC 3.2.1.22), encoded by (E6A31_RS07485 or HMPREF9523_RS01835) or WP_002296814.1. MetaNetX MNXR32322.
- Water + Sucrose => D-Fructose + D-glucose in the cytosol. sucrose hydrolyzing enzyme (EC 3.2.1.26), encoded by HMPREF9523_RS10340 or E6A31_RS12080. MetaNetX MNXR93687.
- 2 Water + Kestose (2 fru, 1 glc inulin-type fructo-oligosaccharide) => 2 D-Fructose + D-glucose in the extracellular space. Beta-2-1 fructan degradation, extracellular (EC 3.2.1.65), no gene assigned.
- 4 Water + Kestopentaose (4 fru, 1 glc inulin-type fructo-oligosaccharide) => 4 D-Fructose + D-glucose in the extracellular space. Beta-2-1 fructan degradation, extracellular (EC 3.2.1.65), no gene assigned.
- 3 Water + Kestotetraose (3 fru, 1 glc inulin-type fructo-oligosaccharide) => 3 D-Fructose + D-glucose in the extracellular space. Beta-2-1 fructan degradation, extracellular (EC 3.2.1.65), no gene assigned.
- Benzaldehyde cyanohydrin + Vicianose <=> Water + (R)-Vicianin in the cytosol. Vicianin hydrolase, encoded by HMPREF9523_RS05160 or WP_002321324.1.

Subsystem: Plant polysaccharide degradation